Histidine metabolism in an organism or community that the file does not name
Subsystem of Leaf371 (apachecolab/GEM-Generation-Pipeline), a genome-scale metabolic model of an organism or community that the file does not name. It holds 16 reactions and 15 genes.

reaction | equation | compartment | EC | gene rule | PMID
ATPPRT: ATP phosphoribosyltransferase | ATP + 5-Phospho-alpha-D-ribose 1-diphosphate -> Diphosphate + 1-(5-Phosphoribosyl)-ATP | cytosol | 2.4.2.17 | WP_062594539.1 | -
PRATPP: Phosphoribosyl-ATP pyrophosphatase | H_2O + 1-(5-Phosphoribosyl)-ATP -> H+ + Diphosphate + 1-(5-Phosphoribosyl)-AMP | cytosol | 3.6.1.31 | WP_062593494.1 or WP_062596543.1 | -
PRAMPC: Phosphoribosyl-AMP cyclohydrolase | H_2O + 1-(5-Phosphoribosyl)-AMP -> 1-(5-Phosphoribosyl)-5-[(5-phosphoribosylamino)methylideneamino]imidazole-4-carboxamide | cytosol | 3.5.4.19 | WP_062593494.1 or WP_062596543.1 | -
PRMICI: 1-(5-phosphoribosyl)-5-[(5-phosphoribosylamino)methylideneamino)imidazole-4-carboxamide isomerase | 1-(5-Phosphoribosyl)-5-[(5-phosphoribosylamino)methylideneamino]imidazole-4-carboxamide <-> 5-[(5-phospho-1-deoxyribulos-1-ylamino)methylideneamino]-1-(5-phosphoribosyl)imidazole-4-carboxamide | cytosol | 5.3.1.16 | WP_062593490.1 | -
IG3PS: Imidazole-glycerol-3-phosphate synthase | L-Glutamine + 5-[(5-phospho-1-deoxyribulos-1-ylamino)methylideneamino]-1-(5-phosphoribosyl)imidazole-4-carboxamide -> 5-Amino-1-(5-Phospho-D-ribosyl)imidazole-4-carboxamide + D-erythro-1-(Imidazol-4-yl)glycerol 3-phosphate + L-Glutamate + H+ | cytosol | 2.4.2.-, 4.1.3.- | WP_062593489.1 or WP_062593492.1 or (WP_062593489.1 and WP_062593492.1) | -
IGPDH: Imidazoleglycerol-phosphate dehydratase | D-erythro-1-(Imidazol-4-yl)glycerol 3-phosphate -> H_2O + 3-(Imidazol-4-yl)-2-oxopropyl phosphate | cytosol | 4.2.1.19 | WP_062593485.1 | -
FGLU_1: Formimidoylglutamase | N-Formimidoyl-L-glutamate + H_2O -> Formamide + L-Glutamate | cytosol | 3.5.3.8 | - | -
HSTPT: Histidinol-phosphate transaminase | L-Glutamate + 3-(Imidazol-4-yl)-2-oxopropyl phosphate -> 2-Oxoglutarate + L-Histidinol phosphate | cytosol | 2.6.1.9 | WP_062594743.1 or WP_062595680.1 | -
HSTPTr: Histidinol phosphate transaminase | L-Glutamate + 3-(Imidazol-4-yl)-2-oxopropyl phosphate <-> 2-Oxoglutarate + L-Histidinol phosphate | cytosol | 2.6.1.9 | WP_062593489.1 or WP_062595680.1 | -
HISTP: Histidinol-phosphatase | H_2O + L-Histidinol phosphate -> L-Histidinol + Phosphate | cytosol | 3.1.3.15 | WP_062593485.1 or WP_062596887.1 | -
HDH: Histidinol dehydrogenase, cytosol | H_2O + L-Histidinol + 2 NAD+ -> 3 H+ + L-Histidine + 2 NADH | cytosol | 1.1.1.23 | WP_062595561.1 | -
HISDr: Histidase r | L-Histidine -> Ammonium + Urocanate | cytosol | 4.3.1.3 | WP_062595039.1 or WP_062596850.1 | -
URCN: Urocanase | H_2O + Urocanate -> 4-Imidazolone-5-propanoate | cytosol | 4.2.1.49 | WP_062595041.1 | -
IZPN: Imidazolonepropionase | 4-Imidazolone-5-propanoate + H_2O -> N-Formimidoyl-L-glutamate | cytosol | 3.5.2.7 | WP_062595551.1 | -
HISTD: Histidinol dehydrogenase | H_2O + L-Histidinol + 2 NAD+ -> 3 H+ + L-Histidine + 2 NADH | cytosol | 1.1.1.23 | WP_062595561.1 | -
IGPDH_1: Imidazoleglycerol phosphate dehydratase | D-erythro-1-(Imidazol-4-yl)glycerol 3-phosphate -> H_2O + 3-(Imidazol-4-yl)-2-oxopropyl phosphate | cytosol | 4.2.1.19 | WP_062593485.1 | -

Genes: WP_062594539.1, WP_062595561.1, WP_062595039.1, WP_062596850.1, WP_062593485.1, WP_062596887.1, WP_062594743.1, WP_062595680.1, WP_062593489.1, WP_062593492.1, WP_062595551.1, WP_062593494.1, WP_062596543.1, WP_062593490.1, WP_062595041.1